One subsystem of BiGGr 562_46724, a genome-scale metabolic model of Escherichia coli (genome 562.46724): 12 reactions and 20 genes.
The model file names no subsystems; reactions are grouped by the subsystem or pathway that their identifiers have in BiGG, VMH, KEGG or MetaCyc, so a group may be only a fragment of its pathway.

- ATP(4-) + GTP(4-) + water + sulfate -> 5'-adenylyl sulfate(2-) + GDP(3-) + hydrogenphosphate + diphosphate(3-) in the cytosol. Sulfate adenyltransferase (EC 2.7.7.4), encoded by DOCAPOMN_01088 and DOCAPOMN_01089.
- 5'-adenylyl sulfate(2-) + ATP(4-) -> ADP(3-) + hydron + 3'-phosphonato-5'-adenylyl sulfate(4-) in the cytosol. adenylyl-sulfate kinase (EC 2.7.1.25), encoded by DOCAPOMN_01090. Rhea 24152.
- 5 hydron + 3 NADPH(4-) + sulfite -> 3 water + hydrogen sulfide + 3 NADP(3-) in the cytosol. sulfite reductase (NADPH2) (EC 1.8.1.2), encoded by DOCAPOMN_01075 and DOCAPOMN_01076.
- O-acetyl-L-serine + hydrogen sulfide -> acetate + L-cysteine zwitterion + hydron in the cytosol. cysteine synthase (EC 2.5.1.47, 2.5.1.65), encoded by DOCAPOMN_01419 or DOCAPOMN_01425. Rhea 14829.
- L-cysteine zwitterion + water -> hydrogen sulfide + ammonium + pyruvate in the cytosol. Cysteine Desulfhydrase (EC 4.4.1.1, 4.4.1.28, 4.4.1.8), encoded by DOCAPOMN_00806 or DOCAPOMN_00036. Rhea 24931.
- 2-oxoglutarate(2-) + L-cysteine zwitterion -> L-glutamate(1-) + 3-mercaptopyruvate in the cytosol. cysteine transaminase irreversible (EC 2.6.1.1, 2.6.1.3), encoded by DOCAPOMN_03566. Rhea 17441.
- hydrogen cyanide + 3-mercaptopyruvate -> hydron + pyruvate + thiocyanate in the cytosol. 3-mercaptopyruvate sulfurtransferase (EC 2.8.1.2), encoded by DOCAPOMN_01320.
- 3-sulfinato-L-alaninate(2-) + 2 hydron -> L-alanine + sulfur dioxide in the cytosol. L-cysteine sulfinic acid desulfurase (EC 4.1.1.12, 4.4.1.1), encoded by DOCAPOMN_01024 or DOCAPOMN_02403.
- acetyl-CoA(4-) + L-serine <-> O-acetyl-L-serine + coenzyme A(4-) in the cytosol. serine O-acetyltransferase (EC 2.3.1.30), encoded by DOCAPOMN_00190. Rhea 24560.
- water + adenosine 3',5'-bismonophosphate(4-) -> adenosine 5'-monophosphate(2-) + hydrogenphosphate in the cytosol. 3',5'-bisphosphate nucleotidase (EC 3.1.3.7, 3.1.3.97), encoded by DOCAPOMN_04843. Rhea 10040.
- L-cysteinylglycine zwitterion + water -> L-cysteine zwitterion + glycine in the cytosol. alanyl aminopeptidase (cys-gly) (EC 3.4.11.1, 3.4.11.2, 3.4.11.23), encoded by DOCAPOMN_03562 or DOCAPOMN_04802 or DOCAPOMN_01318 or DOCAPOMN_04357. Rhea 28783.
- D-cysteine zwitterion + water -> hydrogen sulfide + ammonium + pyruvate in the cytosol. D-cysteine desulfhydrase (EC 4.4.1.15), encoded by DOCAPOMN_02130. Rhea 11268.

Subsystem: Cysteine Metabolism